Nicotinate and nicotinamide metabolism in Fervidobacterium nodosum Rt17-B1
Subsystem of KBase model GCF_000017545.1, a genome-scale metabolic model of Fervidobacterium nodosum Rt17-B1. It holds 13 reactions and 9 genes.
The model file names no subsystems; reactions are grouped by the subsystem or pathway that their identifiers have in BiGG, VMH, KEGG or MetaCyc, so a group may be only a fragment of its pathway.

1. Nicotinamide ribonucleotide phosphohydrolase, EC 3.1.3.5
   H2O + Nicotinamide ribonucleotide -> Phosphate + N-Ribosylnicotinamide  (cytosol)
   Genes: FNOD_RS03290
   KEGG R02323

2. N-Ribosylnicotinamide:orthophosphate ribosyltransferase, EC 2.4.2.1
   Phosphate + N-Ribosylnicotinamide <-> H+ + Nicotinamide + Ribose 1-phosphate  (cytosol)
   Genes: FNOD_RS01930 and FNOD_RS01360
   KEGG R02294

3. Nicotinamide amidohydrolase, EC 3.5.1.19, 3.5.1.4
   H2O + Nicotinamide -> NH3 + Niacin  (cytosol)
   Genes: FNOD_RS03280
   KEGG R01268

4. Nicotinate D-ribonucleoside:orthophosphate ribosyltransferase, EC 2.4.2.1
   Phosphate + Nicotinate D-ribonucleoside <-> H+ + Niacin + Ribose 1-phosphate  (cytosol)
   Genes: FNOD_RS01930 and FNOD_RS01360
   KEGG R02295

5. Nicotinate D-ribonucleotide:diphosphate phosphoribosyltransferase, EC 2.4.2.11
   PPi + Nicotinate ribonucleotide <-> PRPP + Niacin  (cytosol)
   Genes: FNOD_RS05095
   KEGG R01724

6. Nicotinate-nucleotide:pyrophosphate phosphoribosyltransferase (carboxylating), EC 2.4.2.19
   H+ + PRPP + Quinolinate -> CO2 + PPi + Nicotinate ribonucleotide  (cytosol)
   KEGG R03348

7. Nicotinate D-ribonucleotide phosphohydrolase, EC 3.1.3.5
   H2O + Nicotinate ribonucleotide -> Phosphate + Nicotinate D-ribonucleoside  (cytosol)
   Genes: FNOD_RS03290
   KEGG R03346

8. ATP:nicotinamide-nucleotide adenylyltransferase, EC 2.7.7.1, 2.7.7.18
   ATP + Nicotinate ribonucleotide <-> PPi + Deamido-NAD  (cytosol)
   Genes: FNOD_RS01900
   KEGG R03005

9. Deamido-NAD+:L-glutamine amido-ligase (AMP-forming), EC 6.3.5.1
   H2O + ATP + L-Glutamine + Deamido-NAD -> NAD + PPi + AMP + L-Glutamate + 2 H+  (cytosol)
   Genes: FNOD_RS03975
   KEGG R00257

10. deamido-NAD+:ammonia ligase (AMP-forming), EC 6.3.1.5, 6.3.5.1
   ATP + NH3 + Deamido-NAD -> NAD + PPi + AMP + 2 H+  (cytosol)
   Genes: FNOD_RS04590 and FNOD_RS03975
   KEGG R00189

11. ATP:NAD+ 2'-phosphotransferase, EC 2.7.1.23
   ATP + NAD <-> NADP + ADP + H+  (cytosol)
   Genes: FNOD_RS00815
   KEGG R00104

12. L-aspartate:oxygen oxidoreductase, EC 1.4.3.16
   O2 + L-Aspartate -> H2O2 + H+ + Iminoaspartate  (cytosol)
   KEGG R00481

13. glycerone phosphate:iminosuccinate alkyltransferase (cyclizing), EC 2.5.1.72
   Glycerone-phosphate + Iminoaspartate -> 2 H2O + Phosphate + Quinolinate  (cytosol)
   KEGG R04292

Genes: FNOD_RS03290, FNOD_RS03975, FNOD_RS03280, FNOD_RS01900, FNOD_RS01930, FNOD_RS01360, FNOD_RS05095, FNOD_RS00815, FNOD_RS04590